De Novo Triacylglycerol Biosynthesis TG(14:1(9Z)/20:1(11Z)/20:5(5Z,8Z,11Z,14Z,17Z)) (SMP0064613, PW065623)

Organism: Mus musculus
Category: Metabolic

Description:
A triglyceride (TG, triacylglycerol, TAG, or triacylglyceride) is an ester derived from glycerol and three fatty acids. Triglycerides are the main constituents of body fat in humans and other animals, as well as vegetable fat. They are also present in the blood to enable the bidirectional transference of adipose fat and blood glucose from the liver, and are a major component of human skin oils (Wikipedia). De novo biosynthesis of triglycerides is also known as the phosphatidic acid pathway, and it is mainly associated with the liver and adipose tissue. All membrane-localized enzymes are coloured dark green in the image. First, dihydroxyacetone phosphate (or glycerone phosphate) from glycolysis is used by the cytosolic enzyme glycerol-3-phosphate dehydrogenase [NAD(+)] to synthesize sn-glycerol 3-phosphate. Second, the mitochondrial outer membrane enzyme glycerol-3-phosphate acyltransferase esterifies an acyl-group to the sn-1 position of sn-glycerol 3-phosphate to form 1-acyl-sn-glycerol 3-phosphate (lysophosphatidic acid or LPA). The next three steps are localized to the endoplasmic reticulum membrane. The enzyme 1-acyl-sn-glycerol-3-phosphate acyltransferase converts LPA into phosphatidic acid (1,2-diacyl-sn-glycerol 3-phosphate) by esterifying an acyl-group to the sn-2 position of the glycerol backbone. Next, magnesium-dependent phosphatidate phosphatase catalyzes the conversion of phosphatidic acid into diacylglycerol. Last, the enzyme diacylglycerol O-acyltransferase synthesizes triacylglycerol from diacylglycerol and a fatty acyl-CoA.

Reactions:
1. NADH + Dihydroxyacetone phosphate + Hydrogen Ion => NAD + Glycerol 3-phosphate; catalysed by Glycerol-3-phosphate dehydrogenase [NAD(+)], cytoplasmic (Gpd1)
2. Myristoleoyl-CoA + Glycerol 3-phosphate => Coenzyme A + LPA(14:1(9Z)/0:0); catalysed by Glycerol-3-phosphate acyltransferase 1, mitochondrial (Gpam)
3. Transport: LPA(14:1(9Z)/0:0) [Mitochondrial Outer Membrane] => LPA(14:1(9Z)/0:0) [Endoplasmic Reticulum Membrane]
4. Gondoyl-CoA + LPA(14:1(9Z)/0:0) => Coenzyme A + PA(14:1(9Z)/20:1(11Z)); catalysed by 1-acyl-sn-glycerol-3-phosphate acyltransferase beta (Agpat2)
5. Water + PA(14:1(9Z)/20:1(11Z)) => DG(14:1(9Z)/20:1(11Z)/0:0) + Phosphate; catalysed by Phosphatidate phosphatase LPIN1 (Lpin1)
6. DG(14:1(9Z)/20:1(11Z)/0:0) + Eicosapentaenoyl-CoA => TG(14:1(9Z)/20:1(11Z)/20:5(5Z,8Z,11Z,14Z,17Z)) + Coenzyme A; catalysed by Diacylglycerol O-acyltransferase 1 (Dgat1)

Linked pathways:
Glycolysis via Dihydroxyacetone phosphate

Proteins:
Diacylglycerol O-acyltransferase 1 (Dgat1, Q9Z2A7); Glycerol-3-phosphate acyltransferase 1, mitochondrial (Gpam, Q61586); Phosphatidate phosphatase LPIN1 (Lpin1, Q91ZP3); 1-acyl-sn-glycerol-3-phosphate acyltransferase beta (Agpat2, Q8K3K7); Glycerol-3-phosphate dehydrogenase [NAD(+)], cytoplasmic (Gpd1, P13707)

Metabolites:
Coenzyme A; DG(14:1(9Z)/20:1(11Z)/0:0); Dihydroxyacetone phosphate; Eicosapentaenoyl-CoA; Glycerol 3-phosphate; Gondoyl-CoA; Hydrogen Ion; LPA(14:1(9Z)/0:0); Myristoleoyl-CoA; NAD; NADH; PA(14:1(9Z)/20:1(11Z)); Phosphate; TG(14:1(9Z)/20:1(11Z)/20:5(5Z,8Z,11Z,14Z,17Z)); Water